(8E,10E)-dodeca-8,10-dienol biosynthesis in an organism or community that the file does not name
Subsystem of Generated from BioCyc Pathway/Genome Database (SystemsBioinformatics/pub-data), a genome-scale metabolic model of an organism or community that the file does not name. It holds 4 reactions and 16 genes.
The model file names no subsystems; reactions are grouped by the subsystem or pathway that their identifiers have in BiGG, VMH, KEGG or MetaCyc, so a group may be only a fragment of its pathway.

- (S)-3-hydroxyhexadecanoyl-CoA ⇌ H2O + trans-hexadec-2-enoyl-CoA in the CCO-CYTOSOL. (S)-3-Hydroxyhexadecanoyl-CoA hydro-lyase (EC 4.2.1.17), encoded by (BP0029) or (BP0145) or (BP0309) or (BP0417) or (BP0635) or (BP0669) or (BP1702) or (BP1782) or (BP1808) or (BP2550) or (BP2677) or (BP3198) or (BP3277) or (BP3304). BIOCYC: RXN-14272
- H2O + 2E)-tetradec-2-enoyl-CoA → (S)-3-hydroxytetradecanoyl-CoA in the CCO-CYTOSOL. trans-tetradec-2-enoyl-CoA hydratase (EC 4.2.1.17), encoded by (BP3304) or (BP3277) or (BP3198) or (BP2677) or (BP2550) or (BP1808) or (BP1782) or (BP1702) or (BP0669) or (BP0635) or (BP0417) or (BP0309) or (BP0145) or (BP0029). BIOCYC: RXN-14273
- (S)-3-hydroxytetradecanoyl-CoA + NAD+ → 3-oxo-myristoyl-CoA + NADH + H+ in the CCO-CYTOSOL. RXN-12507, encoded by BP1917. BIOCYC: RXN-12507
- 3-oxo-myristoyl-CoA + CoA → lauroyl-CoA + acetyl-CoA in the CCO-CYTOSOL. Lauroyl-CoA:acetyl-CoA C-acyltransferase (EC 2.3.1.16), encoded by BP2759. BIOCYC: RXN-14268